One subsystem of Gut microbiome atlas model msp_0831, a genome-scale metabolic model of Faecalicoccus pleomorphus (metagenomic species pangenome msp_0831): 5 reactions.
The model file names no subsystems; reactions are grouped by the subsystem or pathway that their identifiers have in BiGG, VMH, KEGG or MetaCyc, so a group may be only a fragment of its pathway.

reaction | equation | compartment | EC | gene rule | PMID
6,7-Dimethyl-8-(1-D-ribityl)lumazine:6,7-dimethyl-8-(1-D-ribityl) | 2 6-7-Dimethyl-8--1-D-ribityllumazine -> Riboflavin + 4--1-D-Ribitylamino-5-aminouracil | cytosol | 2.5.1.9 | - | -
ATP:riboflavin 5'-phosphotransferase | ATP + Riboflavin -> ADP + FMN | cytosol | 2.7.1.26 | - | -
ATP:FMN adenylyltransferase | ATP + FMN -> PPi + FAD | cytosol | 2.7.7.2 | - | -
Riboflavin-5-phosphate phosphohydrolase (acid optimum) | H2O + FMN -> Phosphate + H+ + Riboflavin | cytosol | 3.1.3.2 | - | -
pyrimidine phosphatase | H2O + 5-Amino-6--5-phosphoribitylaminouracil -> Phosphate + H+ + 4--1-D-Ribitylamino-5-aminouracil | cytosol | 3.1.3.- | - | -

Subsystem: Riboflavin metabolism